One subsystem of KBase model GCF_001025175.1, a genome-scale metabolic model of Bifidobacterium breve DSM 20213 = JCM 1192: 16 reactions and 20 genes.
The model file names no subsystems; reactions are grouped by the subsystem or pathway that their identifiers have in BiGG, VMH, KEGG or MetaCyc, so a group may be only a fragment of its pathway.

reaction | equation | compartment | EC | gene rule | PMID
D-Glyceraldehyde-3-phosphate:NAD+ oxidoreductase(phosphorylating) | NAD + Phosphate + Glyceraldehyde3-phosphate <=> NADH + H+ + 1,3-Bisphospho-D-glycerate | cytosol | 1.2.1.12, 1.2.1.59 | gap | -
ATP:3-phospho-D-glycerate 1-phosphotransferase | ATP + 3-Phosphoglycerate <=> ADP + 1,3-Bisphospho-D-glycerate | cytosol | 2.7.2.3 | BBBR_RS04755 | -
3-Phospho-D-glyceroyl phosphate phosphohydrolase | H2O + 1,3-Bisphospho-D-glycerate => Phosphate + H+ + 3-Phosphoglycerate | cytosol | 3.6.1.7 | BBBR_RS06820 | -
2-Phospho-D-glycerate 2,3-phosphomutase | 2-Phospho-D-glycerate <=> 3-Phosphoglycerate | cytosol | 5.4.2.1, 5.4.2.11, 5.4.2.12 | BBBR_RS08000 and BBBR_RS03760 | -
(S)-Lactate:NAD+ oxidoreductase | NAD + L-Lactate <=> NADH + Pyruvate + H+ | cytosol | 1.1.1.27 | BBBR_RS04770 and BBBR_RS06755 | -
ATP:pyruvate 2-O-phosphotransferase | ATP + Pyruvate <=> ADP + Phosphoenolpyruvate + H+ | cytosol | 2.7.1.40 | pyk | -
2-phospho-D-glycerate hydro-lyase (phosphoenolpyruvate-forming) | 2-Phospho-D-glycerate <=> H2O + Phosphoenolpyruvate | cytosol | 4.2.1.11 | eno | -
pyruvate:thiamin diphosphate acetaldehydetransferase (decarboxylating) | Pyruvate + TPP + H+ => CO2 + 2-Hydroxyethyl-ThPP | cytosol | 1.2.4.1, 2.2.1.6, 4.1.1.1 | BBBR_RS01710 and ilvN | -
D-glyceraldehyde-3-phosphate aldose-ketose-isomerase | Glyceraldehyde3-phosphate <=> Glycerone-phosphate | cytosol | 5.3.1.1 | tpiA | -
Ethanol:NAD+ oxidoreductase | NAD + Ethanol <=> NADH + H+ + Acetaldehyde | cytosol | 1.1.1.1, 1.1.1.71 | adhE | -
Acetaldehyde:NAD+ oxidoreductase | H2O + NAD + Acetaldehyde => NADH + Acetate + 2 H+ | cytosol | 1.2.1.3, 1.2.1.5 | BBBR_RS02585 | -
alpha-D-Glucose 1-phosphate 1,6-phosphomutase | Glucose-1-phosphate <=> D-glucose-6-phosphate | cytosol | 5.4.2.2, 5.4.2.5 | pgm | -
alpha-D-Glucose 6-phosphate ketol-isomerase | D-glucose-6-phosphate <=> beta-D-Glucose 6-phosphate | cytosol | 5.1.3.15, 5.3.1.9 | pgi | -
beta-D-Glucose 6-phosphate ketol-isomerase | beta-D-Glucose 6-phosphate <=> D-fructose-6-phosphate | cytosol | 5.3.1.9 | pgi | -
ATP:beta-D-glucose 6-phosphotransferase | ATP + beta-D-Glucose <=> ADP + H+ + beta-D-Glucose 6-phosphate | cytosol | 2.7.1.1, 2.7.1.2 | BBBR_RS07905 | -
D-glucose 1-epimerase | D-Glucose <=> beta-D-Glucose | cytosol | 5.1.3.3 | BBBR_RS06270 and BBBR_RS09605 and BBBR_RS06275 | -

Subsystem: Glycolysis / Gluconeogenesis